Nitrogen metabolism in Corynebacterium argentoratense DSM 44202
Subsystem of 1348662.3 (emmamglass/PATHGENN), a genome-scale metabolic model of Corynebacterium argentoratense DSM 44202. It holds 3 reactions and 6 genes.
The model file names no subsystems; reactions are grouped by the subsystem or pathway that their identifiers have in BiGG, VMH, KEGG or MetaCyc, so a group may be only a fragment of its pathway.
Gene identifiers with a prefix, such as caz:CARG_05220, appear to be sequence matches in KEGG and can belong to other species.

reaction | equation | compartment | EC | gene rule | PMID
rxn01016_c: ATP:carbamate phosphotransferase | Carbamate + ATP <-> ADP + Carbamoylphosphate | cytosol | 2.7.2.2 | caz:CARG_05220 or haxi:HAALTHF_04080n or caz:CARG_05225 | -
rxn06874_c: reduced ferredoxin:dinitrogen oxidoreductase (ATP-hydrolysing) | N2 + 8 Reducedferredoxin + 16 H2O + 16 ATP <-> 8 Oxidizedferredoxin + H2 + 16 ADP + 16 Phosphate + 2 NH3 + 6 H+ | cytosol | 1.18.6.1 | seds:AAY24_16615 or geo:Geob_2455 | -
rxn14250_c: ethylnitronate:oxygen 2-oxidoreductase (nitrite-forming) | Ethylnitronate + O2 + H+ + FMNH2 <-> Nitrite + H2O + FMN + Acetaldehyde | cytosol | 1.13.12.16 | cdb:CDBH8_1365 | -